One subsystem of Path2Models BMID000000141040, a genome-scale metabolic model of Salinibacter ruber (strain DSM 13855 / M31): 3 reactions and 5 genes.
The model assigns no subsystems; reactions are grouped by the KEGG pathway of their KEGG reaction, so a group may be only a fragment of its pathway. Arrows are two-way because the pipeline did not curate directions.

1. L-Phenylalanine:2-oxoglutarate aminotransferase, EC 2.6.1.1, 2.6.1.24, 2.6.1.42, 2.6.1.5, 2.6.1.57, 2.6.1.58, 2.6.1.60, 2.6.1.7, 2.6.1.9
   2-oxoglutarate + L-phenylalanine ⇌ keto-phenylpyruvate + L-glutamate  (intracellular)
   Genes: SRU_2128 or MetaCyc_GCIK_2106_MONOMER or MetaCyc_GCIK_2107_MONOMER or MetaCyc_GCIK_2108_MONOMER

2. L-phenylalanine:pyruvate aminotransferase, EC 2.6.1.58
   pyruvate + L-phenylalanine ⇌ keto-phenylpyruvate + L-alanine zwitterion  (intracellular)
   Genes: SRU_2128

3. L-Lysine:NAD+ 6-oxidoreductase (deaminating), EC 1.4.1.18
   H2O + L-lysinium(1+) + NAD(+) ⇌ H(+) + NADH(2-) + NH4(+) + allysine zwitterion  (intracellular)
   Genes: SRU_0799

Genes: SRU_2128, MetaCyc_GCIK_2106_MONOMER, MetaCyc_GCIK_2107_MONOMER, MetaCyc_GCIK_2108_MONOMER, SRU_0799

Subsystem: Tropane, piperidine and pyridine alkaloid biosynthesis